Kavšček2015 - Genome-scale metabolic model of Yarrowia lipolytica (iMK735) (27410/group-assingment-team-10): Transport  Nuclear
Organism: Yarrowia lipolytica CLIB122
23 reactions.

- 2 Octaprenyl 6 hydroxyphenol 5 repeating units [cytosol] ⇌ 2 Octaprenyl 6 hydroxyphenol 5 repeating units [nucleus]. 2 Octaprenyl 6 hydroxyphenol nuclear transport, no gene assigned.
- 2 Octaprenyl 6 methoxyphenol 5 repeating units [cytosol] ⇌ 2 Octaprenyl 6 methoxyphenol 5 repeating units [nucleus]. 2 Octaprenyl 6 methoxyprenol nuclear transport, no gene assigned.
- S Adenosyl L homocysteine [cytosol] ⇌ S Adenosyl L homocysteine [nucleus]. S adenosyl L homocysteine nuclear transport, no gene assigned.
- 2 Oxoglutarate [cytosol] + H [cytosol] ⇌ 2 Oxoglutarate [nucleus] + H [nucleus]. 2 oxoglutarate nuclear transport via proton symport, no gene assigned.
- S Adenosyl L methionine [cytosol] ⇌ S Adenosyl L methionine [nucleus]. S adenosyl L methionine nuclear transport, no gene assigned.
- L Aspartate [cytosol] + H [cytosol] ⇌ L Aspartate [nucleus] + H [nucleus]. aspartate nuclear transport via proton symport, no gene assigned.
- N Carbamoyl L aspartate [nucleus] ⇌ N Carbamoyl L aspartate [cytosol]. N carbomoyl L aspartate transport diffusion, no gene assigned.
- Carbamoyl phosphate [cytosol] ⇌ Carbamoyl phosphate [nucleus]. carbamoyl phosphate nuclear transport via diffusion, no gene assigned.
- CDP [cytosol] ⇌ CDP [nucleus]. CDP nuclear transport, no gene assigned.
- CO2 [nucleus] ⇌ CO2 [cytosol]. CO2 nuclear transport via diffusion, no gene assigned.
- dADP [cytosol] ⇌ dADP [nucleus]. DADP nuclear transport, no gene assigned.
- dCDP [cytosol] ⇌ dCDP [nucleus]. dCDP nuclear transport, no gene assigned.
- dGDP [cytosol] ⇌ dGDP [nucleus]. dGDP nuclear transport, no gene assigned.
- S Dihydroorotate [cytosol] ⇌ S Dihydroorotate [nucleus]. S Dihydrooroate nuclear transport, no gene assigned.
- dUMP [cytosol] ⇌ dUMP [nucleus]. dUMP nuclear transport, no gene assigned.
- GDP [cytosol] ⇌ GDP [nucleus]. GDP nuclear transport, no gene assigned.
- L Glutamine [cytosol] + H [cytosol] ⇌ L Glutamine [nucleus] + H [nucleus]. glutamine nuclear transport via proton symport, no gene assigned.
- L Glutamate [cytosol] + H [cytosol] ⇌ L Glutamate [nucleus] + H [nucleus]. glutamate nuclear transport via proton symport, no gene assigned.
- H2O [nucleus] ⇌ H2O [cytosol]. H2O transport nuclear, no gene assigned.
- H [cytosol] + Phosphate [cytosol] ⇌ H [nucleus] + Phosphate [nucleus]. phosphate nuclear transport via proton symport, no gene assigned.
- phosphatidyl 1D myo inositol yeast specific [cytosol] ⇌ phosphatidyl 1D myo inositol yeast specific [nucleus]. phosphatidyl 1D myo insoitol nuclear transport yeast specific, no gene assigned.
- phosphatidyl 1D myo 4 inositol yeast specific [cytosol] ⇌ phosphatidyl 1D myo 4 inositol yeast specific [nucleus]. phosphatidyl 1D myo 4 inositol nuclear transport yeast specific, no gene assigned.
- UMP [cytosol] ⇌ UMP [nucleus]. UMP nuclear transport, no gene assigned.